One subsystem of Model Exported from COBRA Toolbox (emilpaulitz/PCM), a genome-scale metabolic model of an organism or community that the file does not name: 4 reactions and 4 genes.

1. ATP:dTDP phosphotransferase, EC 2.7.4.6
   Adenosine 5-triphosphate + H+, proton + dTDP <-> Adenosine 5-diphosphate + dTTP  (chloroplast)
   Genes: T459_10030 or T459_17786 or lcl_AYRZ02000001.1_prot_PHT92251.1_133 or lcl_AYRZ02000001.1_prot_PHT96056.1_3938

2. ATP:dCDP phosphotransferase, EC 2.7.4.6
   Adenosine 5-triphosphate + H+, proton + dCDP <-> Adenosine 5-diphosphate + dCTP  (chloroplast)
   Genes: T459_10030 or T459_17786 or lcl_AYRZ02000001.1_prot_PHT92251.1_133 or lcl_AYRZ02000001.1_prot_PHT96056.1_3938

3. ATP:dUDP phosphotransferase, EC 2.7.4.6
   Adenosine 5-triphosphate + dUDP <-> Adenosine 5-diphosphate + dUTP  (chloroplast)
   Genes: T459_10030 or T459_17786 or lcl_AYRZ02000001.1_prot_PHT92251.1_133 or lcl_AYRZ02000001.1_prot_PHT96056.1_3938

4. dUTP nucleotidohydrolase, EC 3.6.1.23
   H2O, water + H+, proton + dUTP -> Diphosphate, Pyrophosphate + dUMP  (chloroplast)
   Genes: unknown gene
   Note: Evidence and GPR from Uniprot or BRENDA

Subsystem: MetaCyc:pyrimidine deoxyribonucleotides de novo biosynthesis I